A KEGG organism pathway
Organism: Aeromonas sp. ASNIH3 (Prokaryotes > Bacteria > other Gammaproteobacteria > Aeromonas)
The steps and any description are KEGG's general ones. This genome's genes are matched to them by orthology.

Genes:
C2U39_07380: DNA polymerase III subunit epsilon [K02342; EC 2.7.7.7]
C2U39_09860: 3'-5' exonuclease [K02342; EC 2.7.7.7]
C2U39_18685: 3'-5' exonuclease [K02342; EC 2.7.7.7]
C2U39_22870: 3'-5' exonuclease [K02342; EC 2.7.7.7]
C2U39_24010: 3'-5' exonuclease [K02342; EC 2.7.7.7]
C2U39_16510: DNA polymerase III subunit alpha [K02337; EC 2.7.7.7]
C2U39_10680: DNA polymerase III subunit gamma/tau [K02343; EC 2.7.7.7]
holB (C2U39_10955): DNA polymerase III subunit delta' [K02341; EC 2.7.7.7]
holA (C2U39_05520): DNA polymerase III subunit delta [K02340; EC 2.7.7.7]
C2U39_18365: hypothetical protein [K02344; EC 2.7.7.7]
C2U39_19625: DNA polymerase III subunit chi [K02339; EC 2.7.7.7]
C2U39_22235: DNA polymerase III subunit beta [K02338; EC 2.7.7.7]
C2U39_17505: replicative DNA helicase [K02314; EC 5.6.2.3]
C2U39_03790: DNA primase [K02316; EC 2.7.7.101]
C2U39_02035: single-stranded DNA-binding protein [K03111]
C2U39_15365: single-stranded DNA-binding protein [K03111]
C2U39_23625: single-stranded DNA-binding protein [K03111]
C2U39_07375: ribonuclease HI [K03469; EC 3.1.26.4]
C2U39_16515: ribonuclease HII [K03470; EC 3.1.26.4]
C2U39_21160: DNA polymerase I [K02335; EC 2.7.7.7]
ligA (C2U39_16345): DNA ligase [K01972; EC 6.5.1.2]

The pathway described above: DNA replication - Aeromonas sp. ASNIH3
KEGG pathway aea03030
Class: Genetic Information Processing > Replication and repair
